Inositol phosphate metabolism in Saccharomyces cerevisiae S288C
Subsystem of Model Exported from COBRA Toolbox (hongzhonglu/yeast_GEM_multi_omics_analysis), a genome-scale metabolic model of Saccharomyces cerevisiae S288C. It holds 74 reactions and 8 genes.

reaction | equation | compartment | EC | gene rule | PMID
r_0758: myo-inositol-1-phosphate synthase | D-glucose 6-phosphate -> 1D-myo-inositol 1-phosphate | cytoplasm | - | INO1 | -
r_0757: myo-inositol 1-phosphatase | 1D-myo-inositol 1-phosphate + H2O -> myo-inositol + phosphate | cytoplasm | - | INM2 or INM1 | -
r_2454: PI synthase (1-16:0, 2-16:1), ER membrane | CDP-diacylglycerol (1-16:0, 2-16:1) + myo-inositol -> 2 H+ + CMP + 1-phosphatidyl-1D-myo-inositol (1-16:0, 2-16:1) | cytoplasm | - | PIS1 | -
r_2455: PI synthase (1-16:1, 2-16:1), ER membrane | CDP-diacylglycerol (1-16:1, 2-16:1) + myo-inositol -> 2 H+ + CMP + 1-phosphatidyl-1D-myo-inositol (1-16:1, 2-16:1) | cytoplasm | - | PIS1 | -
r_2456: PI synthase (1-18:0, 2-16:1), ER membrane | CDP-diacylglycerol (1-18:0, 2-16:1) + myo-inositol -> 2 H+ + CMP + 1-phosphatidyl-1D-myo-inositol (1-18:0, 2-16:1) | cytoplasm | - | PIS1 | -
r_2457: PI synthase (1-18:1, 2-16:1), ER membrane | CDP-diacylglycerol (1-18:1, 2-16:1) + myo-inositol -> 2 H+ + CMP + 1-phosphatidyl-1D-myo-inositol (1-18:1, 2-16:1) | cytoplasm | - | PIS1 | -
r_2458: PI synthase (1-16:0, 2-18:1), ER membrane | CDP-diacylglycerol (1-16:0, 2-18:1) + myo-inositol -> 2 H+ + CMP + 1-phosphatidyl-1D-myo-inositol (1-16:0, 2-18:1) | cytoplasm | - | PIS1 | -
r_2459: PI synthase (1-16:1, 2-18:1), ER membrane | CDP-diacylglycerol (1-16:1, 2-18:1) + myo-inositol -> 2 H+ + CMP + 1-phosphatidyl-1D-myo-inositol (1-16:1, 2-18:1) | cytoplasm | - | PIS1 | -
r_2460: PI synthase (1-18:0, 2-18:1), ER membrane | CDP-diacylglycerol (1-18:0, 2-18:1) + myo-inositol -> 2 H+ + CMP + 1-phosphatidyl-1D-myo-inositol (1-18:0, 2-18:1) | cytoplasm | - | PIS1 | -
r_2461: PI synthase (1-18:1, 2-18:1), ER membrane | CDP-diacylglycerol (1-18:1, 2-18:1) + myo-inositol -> 2 H+ + CMP + 1-phosphatidyl-1D-myo-inositol (1-18:1, 2-18:1) | cytoplasm | - | PIS1 | -
r_3176: PI 3,5-P2 phosphatase (1-16:0, 2-16:1), cell envelope | H2O + 1-phosphatidyl-1D-myo-inositol 3,5-bisphosphate (1-16:0, 2-16:1) -> 2 H+ + 1-phosphatidyl-1D-myo-inositol 3-phosphate (1-16:0, 2-16:1) + phosphate | cytoplasm | - | INP52 or INP53 | -
r_3112: PI 3-P phosphatase (1-16:0, 2-16:1), cell envelope | H2O + 1-phosphatidyl-1D-myo-inositol 3-phosphate (1-16:0, 2-16:1) -> 2 H+ + 1-phosphatidyl-1D-myo-inositol (1-16:0, 2-16:1) + phosphate | cytoplasm | - | INP52 or INP53 | -
r_3177: PI 3,5-P2 phosphatase (1-16:1, 2-16:1), cell envelope | H2O + 1-phosphatidyl-1D-myo-inositol 3,5-bisphosphate (1-16:1, 2-16:1) -> 2 H+ + phosphate + 1-phosphatidyl-1D-myo-inositol 3-phosphate (1-16:1, 2-16:1) | cytoplasm | - | INP52 or INP53 | -
r_3113: PI 3-P phosphatase (1-16:1, 2-16:1), cell envelope | H2O + 1-phosphatidyl-1D-myo-inositol 3-phosphate (1-16:1, 2-16:1) -> 2 H+ + 1-phosphatidyl-1D-myo-inositol (1-16:1, 2-16:1) + phosphate | cytoplasm | - | INP52 or INP53 | -
r_3178: PI 3,5-P2 phosphatase (1-18:0, 2-16:1), cell envelope | H2O + 1-phosphatidyl-1D-myo-inositol 3,5-bisphosphate (1-18:0, 2-16:1) -> 2 H+ + phosphate + 1-phosphatidyl-1D-myo-inositol 3-phosphate (1-18:0, 2-16:1) | cytoplasm | - | INP52 or INP53 | -
r_3114: PI 3-P phosphatase (1-18:0, 2-16:1), cell envelope | H2O + 1-phosphatidyl-1D-myo-inositol 3-phosphate (1-18:0, 2-16:1) -> 2 H+ + 1-phosphatidyl-1D-myo-inositol (1-18:0, 2-16:1) + phosphate | cytoplasm | - | INP52 or INP53 | -
r_3179: PI 3,5-P2 phosphatase (1-18:1, 2-16:1), cell envelope | H2O + 1-phosphatidyl-1D-myo-inositol 3,5-bisphosphate (1-18:1, 2-16:1) -> 2 H+ + phosphate + 1-phosphatidyl-1D-myo-inositol 3-phosphate (1-18:1, 2-16:1) | cytoplasm | - | INP52 or INP53 | -
r_3115: PI 3-P phosphatase (1-18:1, 2-16:1), cell envelope | H2O + 1-phosphatidyl-1D-myo-inositol 3-phosphate (1-18:1, 2-16:1) -> 2 H+ + 1-phosphatidyl-1D-myo-inositol (1-18:1, 2-16:1) + phosphate | cytoplasm | - | INP52 or INP53 | -
r_3180: PI 3,5-P2 phosphatase (1-16:0, 2-18:1), cell envelope | H2O + 1-phosphatidyl-1D-myo-inositol 3,5-bisphosphate (1-16:0, 2-18:1) -> 2 H+ + phosphate + 1-phosphatidyl-1D-myo-inositol 3-phosphate (1-16:0, 2-18:1) | cytoplasm | - | INP52 or INP53 | -
r_3116: PI 3-P phosphatase (1-16:0, 2-18:1), cell envelope | H2O + 1-phosphatidyl-1D-myo-inositol 3-phosphate (1-16:0, 2-18:1) -> 2 H+ + 1-phosphatidyl-1D-myo-inositol (1-16:0, 2-18:1) + phosphate | cytoplasm | - | INP52 or INP53 | -
r_3181: PI 3,5-P2 phosphatase (1-16:1, 2-18:1), cell envelope | H2O + 1-phosphatidyl-1D-myo-inositol 3,5-bisphosphate (1-16:1, 2-18:1) -> 2 H+ + phosphate + 1-phosphatidyl-1D-myo-inositol 3-phosphate (1-16:1, 2-18:1) | cytoplasm | - | INP52 or INP53 | -
r_3117: PI 3-P phosphatase (1-16:1, 2-18:1), cell envelope | H2O + 1-phosphatidyl-1D-myo-inositol 3-phosphate (1-16:1, 2-18:1) -> 2 H+ + 1-phosphatidyl-1D-myo-inositol (1-16:1, 2-18:1) + phosphate | cytoplasm | - | INP52 or INP53 | -
r_3182: PI 3,5-P2 phosphatase (1-18:0, 2-18:1), cell envelope | H2O + 1-phosphatidyl-1D-myo-inositol 3,5-bisphosphate (1-18:0, 2-18:1) -> 2 H+ + phosphate + 1-phosphatidyl-1D-myo-inositol 3-phosphate (1-18:0, 2-18:1) | cytoplasm | - | INP52 or INP53 | -
r_3118: PI 3-P phosphatase (1-18:0, 2-18:1), cell envelope | H2O + 1-phosphatidyl-1D-myo-inositol 3-phosphate (1-18:0, 2-18:1) -> 2 H+ + 1-phosphatidyl-1D-myo-inositol (1-18:0, 2-18:1) + phosphate | cytoplasm | - | INP52 or INP53 | -
r_3183: PI 3,5-P2 phosphatase (1-18:1, 2-18:1), cell envelope | H2O + 1-phosphatidyl-1D-myo-inositol 3,5-bisphosphate (1-18:1, 2-18:1) -> 2 H+ + phosphate + 1-phosphatidyl-1D-myo-inositol 3-phosphate (1-18:1, 2-18:1) | cytoplasm | - | INP52 or INP53 | -
r_3119: PI 3-P phosphatase (1-18:1, 2-18:1), cell envelope | H2O + 1-phosphatidyl-1D-myo-inositol 3-phosphate (1-18:1, 2-18:1) -> 2 H+ + 1-phosphatidyl-1D-myo-inositol (1-18:1, 2-18:1) + phosphate | cytoplasm | - | INP52 or INP53 | -
r_3184: PI 3,5-P2 phosphatase (1-16:0, 2-16:1), cytoplasm | H2O + 1-phosphatidyl-1D-myo-inositol 3,5-bisphosphate (1-16:0, 2-16:1) -> 2 H+ + phosphate + 1-phosphatidyl-1D-myo-inositol 3-phosphate (1-16:0, 2-16:1) | cytoplasm | - | INP52 or INP53 | -
r_3120: PI 3-P phosphatase (1-16:0, 2-16:1), cytoplasm | H2O + 1-phosphatidyl-1D-myo-inositol 3-phosphate (1-16:0, 2-16:1) -> 2 H+ + phosphate + 1-phosphatidyl-1D-myo-inositol (1-16:0, 2-16:1) | cytoplasm | - | YMR1 or INP52 or INP53 | -
r_3185: PI 3,5-P2 phosphatase (1-16:1, 2-16:1), cytoplasm | H2O + 1-phosphatidyl-1D-myo-inositol 3,5-bisphosphate (1-16:1, 2-16:1) -> 2 H+ + phosphate + 1-phosphatidyl-1D-myo-inositol 3-phosphate (1-16:1, 2-16:1) | cytoplasm | - | INP52 or INP53 | -
r_3121: PI 3-P phosphatase (1-16:1, 2-16:1), cytoplasm | H2O + 1-phosphatidyl-1D-myo-inositol 3-phosphate (1-16:1, 2-16:1) -> 2 H+ + phosphate + 1-phosphatidyl-1D-myo-inositol (1-16:1, 2-16:1) | cytoplasm | - | YMR1 or INP52 or INP53 | -
r_3186: PI 3,5-P2 phosphatase (1-18:0, 2-16:1), cytoplasm | H2O + 1-phosphatidyl-1D-myo-inositol 3,5-bisphosphate (1-18:0, 2-16:1) -> 2 H+ + phosphate + 1-phosphatidyl-1D-myo-inositol 3-phosphate (1-18:0, 2-16:1) | cytoplasm | - | INP52 or INP53 | -
r_3122: PI 3-P phosphatase (1-18:0, 2-16:1), cytoplasm | H2O + 1-phosphatidyl-1D-myo-inositol 3-phosphate (1-18:0, 2-16:1) -> 2 H+ + phosphate + 1-phosphatidyl-1D-myo-inositol (1-18:0, 2-16:1) | cytoplasm | - | YMR1 or INP52 or INP53 | -
r_3187: PI 3,5-P2 phosphatase (1-18:1, 2-16:1), cytoplasm | H2O + 1-phosphatidyl-1D-myo-inositol 3,5-bisphosphate (1-18:1, 2-16:1) -> 2 H+ + phosphate + 1-phosphatidyl-1D-myo-inositol 3-phosphate (1-18:1, 2-16:1) | cytoplasm | - | INP52 or INP53 | -
r_3123: PI 3-P phosphatase (1-18:1, 2-16:1), cytoplasm | H2O + 1-phosphatidyl-1D-myo-inositol 3-phosphate (1-18:1, 2-16:1) -> 2 H+ + phosphate + 1-phosphatidyl-1D-myo-inositol (1-18:1, 2-16:1) | cytoplasm | - | YMR1 or INP52 or INP53 | -
r_3188: PI 3,5-P2 phosphatase (1-16:0, 2-18:1), cytoplasm | H2O + 1-phosphatidyl-1D-myo-inositol 3,5-bisphosphate (1-16:0, 2-18:1) -> 2 H+ + phosphate + 1-phosphatidyl-1D-myo-inositol 3-phosphate (1-16:0, 2-18:1) | cytoplasm | - | INP52 or INP53 | -
r_3124: PI 3-P phosphatase (1-16:0, 2-18:1), cytoplasm | H2O + 1-phosphatidyl-1D-myo-inositol 3-phosphate (1-16:0, 2-18:1) -> 2 H+ + phosphate + 1-phosphatidyl-1D-myo-inositol (1-16:0, 2-18:1) | cytoplasm | - | YMR1 or INP52 or INP53 | -
r_3189: PI 3,5-P2 phosphatase (1-16:1, 2-18:1), cytoplasm | H2O + 1-phosphatidyl-1D-myo-inositol 3,5-bisphosphate (1-16:1, 2-18:1) -> 2 H+ + phosphate + 1-phosphatidyl-1D-myo-inositol 3-phosphate (1-16:1, 2-18:1) | cytoplasm | - | INP52 or INP53 | -
r_3125: PI 3-P phosphatase (1-16:1, 2-18:1), cytoplasm | H2O + 1-phosphatidyl-1D-myo-inositol 3-phosphate (1-16:1, 2-18:1) -> 2 H+ + phosphate + 1-phosphatidyl-1D-myo-inositol (1-16:1, 2-18:1) | cytoplasm | - | YMR1 or INP52 or INP53 | -
r_3190: PI 3,5-P2 phosphatase (1-18:0, 2-18:1), cytoplasm | H2O + 1-phosphatidyl-1D-myo-inositol 3,5-bisphosphate (1-18:0, 2-18:1) -> 2 H+ + phosphate + 1-phosphatidyl-1D-myo-inositol 3-phosphate (1-18:0, 2-18:1) | cytoplasm | - | INP52 or INP53 | -
r_3126: PI 3-P phosphatase (1-18:0, 2-18:1), cytoplasm | H2O + 1-phosphatidyl-1D-myo-inositol 3-phosphate (1-18:0, 2-18:1) -> 2 H+ + phosphate + 1-phosphatidyl-1D-myo-inositol (1-18:0, 2-18:1) | cytoplasm | - | YMR1 or INP52 or INP53 | -
r_3191: PI 3,5-P2 phosphatase (1-18:1, 2-18:1), cytoplasm | H2O + 1-phosphatidyl-1D-myo-inositol 3,5-bisphosphate (1-18:1, 2-18:1) -> 2 H+ + phosphate + 1-phosphatidyl-1D-myo-inositol 3-phosphate (1-18:1, 2-18:1) | cytoplasm | - | INP52 or INP53 | -
r_3127: PI 3-P phosphatase (1-18:1, 2-18:1), cytoplasm | H2O + 1-phosphatidyl-1D-myo-inositol 3-phosphate (1-18:1, 2-18:1) -> 2 H+ + phosphate + 1-phosphatidyl-1D-myo-inositol (1-18:1, 2-18:1) | cytoplasm | - | YMR1 or INP52 or INP53 | -
r_3192: PI 4,5-P2 phosphatase (1-16:0, 2-16:1), cell envelope | 1-phosphatidyl-1D-myo-inositol 4,5-bisphosphate (1-16:0, 2-16:1) + H2O -> 2 H+ + 1-phosphatidyl-1D-myo-inositol 4-phosphate (1-16:0, 2-16:1) + phosphate | cytoplasm | - | INP51 or INP52 or INP53 | -
r_3144: PI 4-P phosphatase (1-16:0, 2-16:1), cell envelope | 1-phosphatidyl-1D-myo-inositol 4-phosphate (1-16:0, 2-16:1) + H2O -> 2 H+ + 1-phosphatidyl-1D-myo-inositol (1-16:0, 2-16:1) + phosphate | cytoplasm | - | INP52 or INP53 | -
r_3193: PI 4,5-P2 phosphatase (1-16:1, 2-16:1), cell envelope | 1-phosphatidyl-1D-myo-inositol 4,5-bisphosphate (1-16:1, 2-16:1) + H2O -> 2 H+ + 1-phosphatidyl-1D-myo-inositol 4-phosphate (1-16:1, 2-16:1) + phosphate | cytoplasm | - | INP51 or INP52 or INP53 | -
r_3145: PI 4-P phosphatase (1-16:1, 2-16:1), cell envelope | 1-phosphatidyl-1D-myo-inositol 4-phosphate (1-16:1, 2-16:1) + H2O -> 2 H+ + 1-phosphatidyl-1D-myo-inositol (1-16:1, 2-16:1) + phosphate | cytoplasm | - | INP52 or INP53 | -
r_3194: PI 4,5-P2 phosphatase (1-18:0, 2-16:1), cell envelope | 1-phosphatidyl-1D-myo-inositol 4,5-bisphosphate (1-18:0, 2-16:1) + H2O -> 2 H+ + 1-phosphatidyl-1D-myo-inositol 4-phosphate (1-18:0, 2-16:1) + phosphate | cytoplasm | - | INP51 or INP52 or INP53 | -
r_3146: PI 4-P phosphatase (1-18:0, 2-16:1), cell envelope | 1-phosphatidyl-1D-myo-inositol 4-phosphate (1-18:0, 2-16:1) + H2O -> 2 H+ + 1-phosphatidyl-1D-myo-inositol (1-18:0, 2-16:1) + phosphate | cytoplasm | - | INP52 or INP53 | -
r_3195: PI 4,5-P2 phosphatase (1-18:1, 2-16:1), cell envelope | 1-phosphatidyl-1D-myo-inositol 4,5-bisphosphate (1-18:1, 2-16:1) + H2O -> 2 H+ + 1-phosphatidyl-1D-myo-inositol 4-phosphate (1-18:1, 2-16:1) + phosphate | cytoplasm | - | INP51 or INP52 or INP53 | -
r_3147: PI 4-P phosphatase (1-18:1, 2-16:1), cell envelope | 1-phosphatidyl-1D-myo-inositol 4-phosphate (1-18:1, 2-16:1) + H2O -> 2 H+ + 1-phosphatidyl-1D-myo-inositol (1-18:1, 2-16:1) + phosphate | cytoplasm | - | INP52 or INP53 | -
r_3196: PI 4,5-P2 phosphatase (1-16:0, 2-18:1), cell envelope | 1-phosphatidyl-1D-myo-inositol 4,5-bisphosphate (1-16:0, 2-18:1) + H2O -> 2 H+ + 1-phosphatidyl-1D-myo-inositol 4-phosphate (1-16:0, 2-18:1) + phosphate | cytoplasm | - | INP51 or INP52 or INP53 | -
r_3148: PI 4-P phosphatase (1-16:0, 2-18:1), cell envelope | 1-phosphatidyl-1D-myo-inositol 4-phosphate (1-16:0, 2-18:1) + H2O -> 2 H+ + 1-phosphatidyl-1D-myo-inositol (1-16:0, 2-18:1) + phosphate | cytoplasm | - | INP52 or INP53 | -
r_3197: PI 4,5-P2 phosphatase (1-16:1, 2-18:1), cell envelope | 1-phosphatidyl-1D-myo-inositol 4,5-bisphosphate (1-16:1, 2-18:1) + H2O -> 2 H+ + 1-phosphatidyl-1D-myo-inositol 4-phosphate (1-16:1, 2-18:1) + phosphate | cytoplasm | - | INP51 or INP52 or INP53 | -
r_3149: PI 4-P phosphatase (1-16:1, 2-18:1), cell envelope | 1-phosphatidyl-1D-myo-inositol 4-phosphate (1-16:1, 2-18:1) + H2O -> 2 H+ + 1-phosphatidyl-1D-myo-inositol (1-16:1, 2-18:1) + phosphate | cytoplasm | - | INP52 or INP53 | -
r_3198: PI 4,5-P2 phosphatase (1-18:0, 2-18:1), cell envelope | 1-phosphatidyl-1D-myo-inositol 4,5-bisphosphate (1-18:0, 2-18:1) + H2O -> 2 H+ + 1-phosphatidyl-1D-myo-inositol 4-phosphate (1-18:0, 2-18:1) + phosphate | cytoplasm | - | INP51 or INP52 or INP53 | -
r_3150: PI 4-P phosphatase (1-18:0, 2-18:1), cell envelope | 1-phosphatidyl-1D-myo-inositol 4-phosphate (1-18:0, 2-18:1) + H2O -> 2 H+ + 1-phosphatidyl-1D-myo-inositol (1-18:0, 2-18:1) + phosphate | cytoplasm | - | INP52 or INP53 | -
r_3199: PI 4,5-P2 phosphatase (1-18:1, 2-18:1), cell envelope | 1-phosphatidyl-1D-myo-inositol 4,5-bisphosphate (1-18:1, 2-18:1) + H2O -> 2 H+ + 1-phosphatidyl-1D-myo-inositol 4-phosphate (1-18:1, 2-18:1) + phosphate | cytoplasm | - | INP51 or INP52 or INP53 | -
r_3151: PI 4-P phosphatase (1-18:1, 2-18:1), cell envelope | 1-phosphatidyl-1D-myo-inositol 4-phosphate (1-18:1, 2-18:1) + H2O -> 2 H+ + 1-phosphatidyl-1D-myo-inositol (1-18:1, 2-18:1) + phosphate | cytoplasm | - | INP52 or INP53 | -
r_3200: PI 4,5-P2 phosphatase (1-16:0, 2-16:1), cytoplasm | H2O + 1-phosphatidyl-1D-myo-inositol 4,5-bisphosphate (1-16:0, 2-16:1) -> 2 H+ + phosphate + 1-phosphatidyl-1D-myo-inositol 4-phosphate (1-16:0, 2-16:1) | cytoplasm | - | INP51 or INP52 or INP53 | -
r_3152: PI 4-P phosphatase (1-16:0, 2-16:1), cytoplasm | H2O + 1-phosphatidyl-1D-myo-inositol 4-phosphate (1-16:0, 2-16:1) -> 2 H+ + phosphate + 1-phosphatidyl-1D-myo-inositol (1-16:0, 2-16:1) | cytoplasm | - | INP52 or INP53 | -
r_3201: PI 4,5-P2 phosphatase (1-16:1, 2-16:1), cytoplasm | H2O + 1-phosphatidyl-1D-myo-inositol 4,5-bisphosphate (1-16:1, 2-16:1) -> 2 H+ + phosphate + 1-phosphatidyl-1D-myo-inositol 4-phosphate (1-16:1, 2-16:1) | cytoplasm | - | INP51 or INP52 or INP53 | -
r_3153: PI 4-P phosphatase (1-16:1, 2-16:1), cytoplasm | H2O + 1-phosphatidyl-1D-myo-inositol 4-phosphate (1-16:1, 2-16:1) -> 2 H+ + phosphate + 1-phosphatidyl-1D-myo-inositol (1-16:1, 2-16:1) | cytoplasm | - | INP52 or INP53 | -
r_3202: PI 4,5-P2 phosphatase (1-18:0, 2-16:1), cytoplasm | H2O + 1-phosphatidyl-1D-myo-inositol 4,5-bisphosphate (1-18:0, 2-16:1) -> 2 H+ + phosphate + 1-phosphatidyl-1D-myo-inositol 4-phosphate (1-18:0, 2-16:1) | cytoplasm | - | INP51 or INP52 or INP53 | -
r_3154: PI 4-P phosphatase (1-18:0, 2-16:1), cytoplasm | H2O + 1-phosphatidyl-1D-myo-inositol 4-phosphate (1-18:0, 2-16:1) -> 2 H+ + phosphate + 1-phosphatidyl-1D-myo-inositol (1-18:0, 2-16:1) | cytoplasm | - | INP52 or INP53 | -
r_3203: PI 4,5-P2 phosphatase (1-18:1, 2-16:1), cytoplasm | H2O + 1-phosphatidyl-1D-myo-inositol 4,5-bisphosphate (1-18:1, 2-16:1) -> 2 H+ + phosphate + 1-phosphatidyl-1D-myo-inositol 4-phosphate (1-18:1, 2-16:1) | cytoplasm | - | INP51 or INP52 or INP53 | -
r_3155: PI 4-P phosphatase (1-18:1, 2-16:1), cytoplasm | H2O + 1-phosphatidyl-1D-myo-inositol 4-phosphate (1-18:1, 2-16:1) -> 2 H+ + phosphate + 1-phosphatidyl-1D-myo-inositol (1-18:1, 2-16:1) | cytoplasm | - | INP52 or INP53 | -
r_3204: PI 4,5-P2 phosphatase (1-16:0, 2-18:1), cytoplasm | H2O + 1-phosphatidyl-1D-myo-inositol 4,5-bisphosphate (1-16:0, 2-18:1) -> 2 H+ + phosphate + 1-phosphatidyl-1D-myo-inositol 4-phosphate (1-16:0, 2-18:1) | cytoplasm | - | INP51 or INP52 or INP53 | -
r_3156: PI 4-P phosphatase (1-16:0, 2-18:1), cytoplasm | H2O + 1-phosphatidyl-1D-myo-inositol 4-phosphate (1-16:0, 2-18:1) -> 2 H+ + phosphate + 1-phosphatidyl-1D-myo-inositol (1-16:0, 2-18:1) | cytoplasm | - | INP52 or INP53 | -
r_3205: PI 4,5-P2 phosphatase (1-16:1, 2-18:1), cytoplasm | H2O + 1-phosphatidyl-1D-myo-inositol 4,5-bisphosphate (1-16:1, 2-18:1) -> 2 H+ + phosphate + 1-phosphatidyl-1D-myo-inositol 4-phosphate (1-16:1, 2-18:1) | cytoplasm | - | INP51 or INP52 or INP53 | -
r_3157: PI 4-P phosphatase (1-16:1, 2-18:1), cytoplasm | H2O + 1-phosphatidyl-1D-myo-inositol 4-phosphate (1-16:1, 2-18:1) -> 2 H+ + phosphate + 1-phosphatidyl-1D-myo-inositol (1-16:1, 2-18:1) | cytoplasm | - | INP52 or INP53 | -
r_3206: PI 4,5-P2 phosphatase (1-18:0, 2-18:1), cytoplasm | H2O + 1-phosphatidyl-1D-myo-inositol 4,5-bisphosphate (1-18:0, 2-18:1) -> 2 H+ + phosphate + 1-phosphatidyl-1D-myo-inositol 4-phosphate (1-18:0, 2-18:1) | cytoplasm | - | INP51 or INP52 or INP53 | -
r_3158: PI 4-P phosphatase (1-18:0, 2-18:1), cytoplasm | H2O + 1-phosphatidyl-1D-myo-inositol 4-phosphate (1-18:0, 2-18:1) -> 2 H+ + phosphate + 1-phosphatidyl-1D-myo-inositol (1-18:0, 2-18:1) | cytoplasm | - | INP52 or INP53 | -
r_3207: PI 4,5-P2 phosphatase (1-18:1, 2-18:1), cytoplasm | H2O + 1-phosphatidyl-1D-myo-inositol 4,5-bisphosphate (1-18:1, 2-18:1) -> 2 H+ + phosphate + 1-phosphatidyl-1D-myo-inositol 4-phosphate (1-18:1, 2-18:1) | cytoplasm | - | INP51 or INP52 or INP53 | -
r_3159: PI 4-P phosphatase (1-18:1, 2-18:1), cytoplasm | H2O + 1-phosphatidyl-1D-myo-inositol 4-phosphate (1-18:1, 2-18:1) -> 2 H+ + phosphate + 1-phosphatidyl-1D-myo-inositol (1-18:1, 2-18:1) | cytoplasm | - | INP52 or INP53 | -